Path2Models BMID000000140744: Chloroalkane and chloroalkene degradation
Organism: Pasteurella multocida 36950
2 reactions and 1 gene.
The model assigns no subsystems; reactions are grouped by the KEGG pathway of their KEGG reaction, so a group may be only a fragment of its pathway. Arrows are two-way because the pipeline did not curate directions.

1. trans-3-Chloro-2-propene-1-ol:NAD+ oxidoreductase, EC 1.1.1.1
   H(+) + NADH(2-) + trans-3-Chloroallyl aldehyde <=> 3-chloroprop-2-en-1-ol + NAD(+)  (intracellular)
   Genes: Pmu_17060

2. cis-3-chloro-2-propene-1-ol:NAD+ oxidoreductase, EC 1.1.1.1
   H(+) + NADH(2-) + cis-3-Chloroallyl aldehyde <=> cis-3-chloroprop-2-en-1-ol + NAD(+)  (intracellular)
   Genes: Pmu_17060